A KEGG organism pathway
Organism: Ureaplasma parvum serovar 3 ATCC 700970 (Prokaryotes > Bacteria > Mycoplasmatota > Ureaplasma)
The steps and any description are KEGG's general ones. This genome's genes are matched to them by orthology.

[Reaction sequence 1]
Step 1: Acetyl-CoA <=> Acetyl phosphate. Acetyl-CoA + Orthophosphate <=> CoA + Acetyl phosphate (R00230, EC 2.3.1.8). Catalysed by phosphate acetyltransferase: pta (UU066).
Step 2: Acetyl phosphate <=> Acetate. ATP + Acetate <=> ADP + Acetyl phosphate (R00315, EC 2.7.2.1). Catalysed by acetate kinase: ackA (UU484).

[Reaction sequence 2 (genes listed for only part of it)]
Step 1: CO2 + D-Ribulose 1,5-bisphosphate => 3-Phospho-D-glycerate. Reaction R00024. No gene is listed for this step.
Step 2: 3-Phospho-D-glycerate <=> 3-Phospho-D-glyceroyl phosphate. ATP + 3-Phospho-D-glycerate <=> ADP + 3-Phospho-D-glyceroyl phosphate (R01512, EC 2.7.2.3). Catalysed by phosphoglycerate kinase: pgk (UU279).
Step 3: 3-Phospho-D-glyceroyl phosphate <=> D-Glyceraldehyde 3-phosphate. Reaction R01061 or R01063. No gene is listed for this step.
Step 4: D-Glyceraldehyde 3-phosphate <=> Glycerone phosphate (R01015, EC 5.3.1.1). Catalysed by triosephosphate isomerase (TIM): tpiA (UU181).
Step 5: D-Glyceraldehyde 3-phosphate + Glycerone phosphate <=> D-Fructose 1,6-bisphosphate. D-Fructose 1,6-bisphosphate <=> Glycerone phosphate + D-Glyceraldehyde 3-phosphate (R01068, EC 4.1.2.13). Catalysed by fructose-bisphosphate aldolase, class II: tsr (UU596).
Step 6: D-Fructose 1,6-bisphosphate => D-Fructose 6-phosphate. Reaction R00762. No gene is listed for this step.
Step 7: D-Fructose 6-phosphate + D-Glyceraldehyde 3-phosphate <=> D-Erythrose 4-phosphate + D-Xylulose 5-phosphate (R01067, EC 2.2.1.1). Catalysed by transketolase: tktA (UU586).
Step 8: D-Erythrose 4-phosphate + Glycerone phosphate => Sedoheptulose 1,7-bisphosphate. Sedoheptulose 1,7-bisphosphate <=> Glycerone phosphate + D-Erythrose 4-phosphate (R01829, EC 4.1.2.13). Catalysed by fructose-bisphosphate aldolase, class II: tsr.
Step 9: From the product of step 7: D-Erythrose 4-phosphate + D-Fructose 6-phosphate <=> Sedoheptulose 7-phosphate + D-Glyceraldehyde 3-phosphate. Reaction R08575. No gene is listed for this step.
Step 10: From the product of step 8: Sedoheptulose 1,7-bisphosphate => Sedoheptulose 7-phosphate. Reaction R01845. No gene is listed for this step.
Step 11: Sedoheptulose 7-phosphate + D-Glyceraldehyde 3-phosphate <=> D-Ribose 5-phosphate + D-Xylulose 5-phosphate (R01641, EC 2.2.1.1). Catalysed by transketolase: tktA.
Step 12: D-Ribose 5-phosphate <=> D-Ribulose 5-phosphate (R01056, EC 5.3.1.6). Catalysed by ribose 5-phosphate isomerase B: lacA (UU006).
Step 13: From the product of step 11: D-Xylulose 5-phosphate <=> D-Ribulose 5-phosphate. D-Ribulose 5-phosphate <=> D-Xylulose 5-phosphate (R01529, EC 5.1.3.1). Catalysed by ribulose-phosphate 3-epimerase: rpe (UU456).
Step 14: D-Ribulose 5-phosphate => D-Ribulose 1,5-bisphosphate. Reaction R01523. No gene is listed for this step.

[Reaction sequence 3 (genes listed for only part of it)]
Step 1: alpha-D-Glucose => alpha-D-Glucose 6-phosphate. Reaction R01786 or R02189 or R09085. No gene is listed for this step.
Step 2: alpha-D-Glucose 6-phosphate <=> D-Fructose 6-phosphate. Reaction R13199. No gene is listed for this step.
Step 3: D-Fructose 6-phosphate => D-Fructose 1,6-bisphosphate. ATP + D-Fructose 6-phosphate <=> ADP + D-Fructose 1,6-bisphosphate (R00756, EC 2.7.1.11). Catalysed by 6-phosphofructokinase 1: pfkA (UU185).
Step 4: D-Fructose 1,6-bisphosphate <=> Glycerone phosphate + D-Glyceraldehyde 3-phosphate. Reaction R01068 (tsr), as in step 5 of reaction sequence 2.
Step 5: Glycerone phosphate <=> D-Glyceraldehyde 3-phosphate. Reaction R01015 (tpiA), as in step 4 of reaction sequence 2.
Step 6: D-Glyceraldehyde 3-phosphate <=> 3-Phospho-D-glyceroyl phosphate. Reaction R01061 or R01063. No gene is listed for this step.
Step 7: 3-Phospho-D-glyceroyl phosphate <=> 3-Phospho-D-glycerate. Reaction R01512 (pgk), as in step 2 of reaction sequence 2.
Step 8: 3-Phospho-D-glycerate <=> 2-Phospho-D-glycerate. 2-Phospho-D-glycerate <=> 3-Phospho-D-glycerate (R01518, EC 5.4.2.12). Catalysed by 2,3-bisphosphoglycerate-independent phosphoglycerate mutase: pgm (UU182).
Step 9: 2-Phospho-D-glycerate <=> Phosphoenolpyruvate. 2-Phospho-D-glycerate <=> Phosphoenolpyruvate + H2O (R00658, EC 4.2.1.11). Catalysed by enolase 1/2/3: eno (UU184).
Step 10: Phosphoenolpyruvate => Pyruvate. ATP + Pyruvate <=> ADP + Phosphoenolpyruvate (R00200, EC 2.7.1.40). Catalysed by pyruvate kinase: pyk (UU186).

[Further reactions]
- Formate + Tetrahydrofolate => 10-Formyltetrahydrofolate. Tetrahydrofolate + Formate + ATP <=> ADP + Orthophosphate + 10-Formyltetrahydrofolate (R00943, EC 6.3.4.3). Catalysed by formate--tetrahydrofolate ligase: fthS (UU221).
- 10-Formyltetrahydrofolate => 5,10-Methenyltetrahydrofolate. 5,10-Methenyltetrahydrofolate + H2O <=> 10-Formyltetrahydrofolate + H+ (R01655, EC 3.5.4.9). Catalysed by methylenetetrahydrofolate dehydrogenase (NADP+) / methenyltetrahydrofolate cyclohydrolase: folD (UU337).
- 5,10-Methenyltetrahydrofolate => 5,10-Methylenetetrahydrofolate. 5,10-Methylenetetrahydrofolate + NADP+ <=> 5,10-Methenyltetrahydrofolate + NADPH (R01220, EC 1.5.1.5). Catalysed by methylenetetrahydrofolate dehydrogenase (NADP+) / methenyltetrahydrofolate cyclohydrolase: folD.
- D-Ribose 5-phosphate <=> 5-Phospho-alpha-D-ribose 1-diphosphate. ATP + D-Ribose 5-phosphate <=> AMP + 5-Phospho-alpha-D-ribose 1-diphosphate (R01049, EC 2.7.6.1). Catalysed by ribose-phosphate pyrophosphokinase: prsA (UU193).
- D-Glyceraldehyde 3-phosphate => 3-Phospho-D-glycerate. D-Glyceraldehyde 3-phosphate + NADP+ + H2O <=> 3-Phospho-D-glycerate + NADPH + H+ (R01058, EC 1.2.1.9). Catalysed by glyceraldehyde-3-phosphate dehydrogenase (NADP+): gapN (UU362).

The pathway described above: Carbon metabolism - Ureaplasma parvum serovar 3 ATCC 700970
KEGG pathway uur01200
Class: Pathway map

[Modules complete in this genome]
- PRPP biosynthesis, ribose-5P => PRPP (M00005)
- Phosphate acetyltransferase-acetate kinase pathway, acetyl-CoA => acetate (M00579)
